# 2-Oxocarboxylic acid metabolism - Leishmania major
KEGG pathway lma01210
Organism: Leishmania major (Eukaryotes > Protists > Euglenozoa > Kinetoplasts)
Derived from the reference map by orthology, which does not show that the pathway is active here.
Class: Pathway map

[Citrate cycle, first carbon oxidation, oxaloacetate => 2-oxoglutarate (module M00010, complete in this genome)]
(1) Oxaloacetate + Acetyl-CoA => Citrate. Citrate + CoA <=> Acetyl-CoA + H2O + Oxaloacetate (R00351, EC 2.3.3.1). Catalysed by citrate synthase: LMJF_18_0670, LMJF_18_0680.
(2) Citrate => Isocitrate. Citrate <=> cis-Aconitate + H2O (R01325, EC 4.2.1.3). Catalysed by aconitate hydratase: LMJF_18_0510. Then: Isocitrate <=> cis-Aconitate + H2O (R01900, EC 4.2.1.3). Catalysed by aconitate hydratase: LMJF_18_0510. Alternatively: Citrate <=> Isocitrate (R01324, EC 4.2.1.3). Catalysed by aconitate hydratase: LMJF_18_0510.
(3) Isocitrate => 2-Oxoglutarate. Isocitrate + NADP+ <=> Oxalosuccinate + NADPH + H+ (R01899, EC 1.1.1.42). Catalysed by isocitrate dehydrogenase: LMJF_10_0290, LMJF_33_2550. Then: Oxalosuccinate <=> 2-Oxoglutarate + CO2 (R00268, EC 1.1.1.42). Catalysed by isocitrate dehydrogenase: LMJF_10_0290, LMJF_33_2550. Alternatively: Isocitrate + NADP+ <=> 2-Oxoglutarate + CO2 + NADPH + H+ (R00267, EC 1.1.1.42). Catalysed by isocitrate dehydrogenase: LMJF_10_0290, LMJF_33_2550.

[Further reactions]
* 3-Methyl-2-oxobutanoic acid <=> L-Valine. L-Valine + 2-Oxoglutarate <=> 3-Methyl-2-oxobutanoic acid + L-Glutamate (R01214, EC 2.6.1.42). Catalysed by branched-chain amino acid aminotransferase: LMJF_27_2030.
* (S)-3-Methyl-2-oxopentanoic acid <=> L-Isoleucine. L-Isoleucine + 2-Oxoglutarate <=> (S)-3-Methyl-2-oxopentanoic acid + L-Glutamate (R02199, EC 2.6.1.42). Catalysed by branched-chain amino acid aminotransferase: LMJF_27_2030.
* N-Acetylornithine => L-Ornithine. N-Acetylornithine + H2O <=> Acetate + L-Ornithine (R00669, EC 3.5.1.16). Catalysed by acetylornithine deacetylase: LMJF_07_0270, LMJF_29_1570.
* 2-Oxoglutarate <=> L-Glutamate. L-Alanine + 2-Oxoglutarate <=> Pyruvate + L-Glutamate (R00258, EC 2.6.1.2). Catalysed by alanine transaminase: ALAT (LMJF_12_0630).
* Links 2-Oxoglutarate + L-Phenylalanine and L-Glutamate + Phenylpyruvate. L-Phenylalanine + 2-Oxoglutarate <=> Phenylpyruvate + L-Glutamate (R00694, EC 2.6.1.1). Catalysed by aspartate aminotransferase, cytoplasmic: LMJF_35_0820; aspartate aminotransferase, mitochondrial: LMJF_24_0370.
* Links 2-Oxoglutarate + L-Tyrosine and L-Glutamate + 3-(4-Hydroxyphenyl)pyruvate. L-Tyrosine + 2-Oxoglutarate <=> 3-(4-Hydroxyphenyl)pyruvate + L-Glutamate (R00734, EC 2.6.1.1). Catalysed by aspartate aminotransferase, cytoplasmic: LMJF_35_0820; aspartate aminotransferase, mitochondrial: LMJF_24_0370.
* 2-Oxoglutarate => Succinyl-CoA. 2-Oxoglutarate + CoA + NAD+ <=> Succinyl-CoA + CO2 + NADH + H+ (R08549, EC 1.2.1.105). Catalysed by 2-oxoglutarate dehydrogenase E1 component: LMJF_27_0880, LMJF_36_3470; dihydrolipoyl dehydrogenase: GCVL-1 (LMJF_29_1830), LMJF_31_2640, LMJF_31_2650, GCVL-2 (LMJF_32_3310); 2-oxoglutarate dehydrogenase E2 component (dihydrolipoamide succinyltransferase): LMJF_28_2420.
* 2-Oxoadipate => Glutaryl-CoA. 2-Oxoadipate + CoA + NAD+ <=> Glutaryl-CoA + CO2 + NADH + H+ (R01933, EC 1.2.1.-). Catalysed by dihydrolipoyl dehydrogenase: GCVL-1, LMJF_31_2640, LMJF_31_2650, GCVL-2; 2-oxoglutarate dehydrogenase E2 component (dihydrolipoamide succinyltransferase): LMJF_28_2420.
* Pyruvate => Acetyl-CoA. Pyruvate + CoA + NAD+ <=> Acetyl-CoA + CO2 + NADH + H+ (R00209, EC 1.2.1.104). Catalysed by pyruvate dehydrogenase E1 component subunit alpha: LMJF_18_1380; pyruvate dehydrogenase E1 component subunit beta: LMJF_25_1710; dihydrolipoyl dehydrogenase: GCVL-1, LMJF_31_2640, LMJF_31_2650, GCVL-2; pyruvate dehydrogenase E2 component (dihydrolipoyllysine-residue acetyltransferase): LMJF_21_0550, LMJF_36_2660.
* 3-Methyl-2-oxobutanoic acid => 2-Methylpropanoyl-CoA. 3-Methyl-2-oxobutanoic acid + CoA + NAD+ <=> 2-Methylpropanoyl-CoA + CO2 + NADH + H+ (R01210, EC 1.2.1.25). Catalysed by 2-oxoisovalerate dehydrogenase E1 component subunit alpha: LMJF_21_1430; 2-oxoisovalerate dehydrogenase E1 component subunit beta: LMJF_35_0050; dihydrolipoyl dehydrogenase: GCVL-1, LMJF_31_2640, LMJF_31_2650, GCVL-2; 2-oxoisovalerate dehydrogenase E2 component (dihydrolipoyl transacylase): LMJF_05_0180.
* 2-Oxobutanoate <=> (S)-2-Aminobutanoate. (S)-2-Aminobutanoate + 2-Oxoglutarate <=> 2-Oxobutanoate + L-Glutamate (R10991, EC 2.6.1.42). Catalysed by branched-chain amino acid aminotransferase: LMJF_27_2030.
* (S)-3-Methyl-2-oxopentanoic acid => (S)-2-Methylbutanoyl-CoA. (S)-3-Methyl-2-oxopentanoic acid + CoA + NAD+ <=> (S)-2-Methylbutanoyl-CoA + CO2 + NADH + H+ (R03171, EC 1.2.1.25). Catalysed by 2-oxoisovalerate dehydrogenase E1 component subunit alpha: LMJF_21_1430; 2-oxoisovalerate dehydrogenase E1 component subunit beta: LMJF_35_0050; dihydrolipoyl dehydrogenase: GCVL-1, LMJF_31_2640, LMJF_31_2650, GCVL-2; 2-oxoisovalerate dehydrogenase E2 component (dihydrolipoyl transacylase): LMJF_05_0180.
* Oxaloacetate <=> L-Aspartate. L-Aspartate + 2-Oxoglutarate <=> Oxaloacetate + L-Glutamate (R00355, EC 2.6.1.1). Catalysed by aspartate aminotransferase, cytoplasmic: LMJF_35_0820; aspartate aminotransferase, mitochondrial: LMJF_24_0370.
* 4-Methyl-2-oxopentanoate <=> L-Leucine. L-Leucine + 2-Oxoglutarate <=> 4-Methyl-2-oxopentanoate + L-Glutamate (R01090, EC 2.6.1.42). Catalysed by branched-chain amino acid aminotransferase: LMJF_27_2030.
* 4-Methyl-2-oxopentanoate => 3-Methylbutanoyl-CoA. 4-Methyl-2-oxopentanoate + CoA + NAD+ <=> 3-Methylbutanoyl-CoA + CO2 + NADH + H+ (R01651, EC 1.2.1.25). Catalysed by 2-oxoisovalerate dehydrogenase E1 component subunit alpha: LMJF_21_1430; 2-oxoisovalerate dehydrogenase E1 component subunit beta: LMJF_35_0050; dihydrolipoyl dehydrogenase: GCVL-1, LMJF_31_2640, LMJF_31_2650, GCVL-2; 2-oxoisovalerate dehydrogenase E2 component (dihydrolipoyl transacylase): LMJF_05_0180.
* Links 2-Oxo-5-methylthiopentanoic acid and Homomethionine. 2-Oxo-5-methylthiopentanoic acid + L-Amino acid <=> Homomethionine + 2-Oxo acid (R08622, EC 2.6.1.-). Catalysed by branched-chain amino acid aminotransferase: LMJF_27_2030.
* Links 2-Oxo-6-methylthiohexanoic acid and Dihomomethionine. 2-Oxo-6-methylthiohexanoic acid + L-Amino acid <=> Dihomomethionine + 2-Oxo acid (R08626, EC 2.6.1.-). Catalysed by branched-chain amino acid aminotransferase: LMJF_27_2030.

[Modules complete in this genome]
* Citrate cycle, first carbon oxidation, oxaloacetate => 2-oxoglutarate (M00010)
* Pyruvate oxidation, pyruvate => acetyl-CoA (M00307)
